Sulfur relay system - Bacillus cereus FRI-35
KEGG pathway bcer04122
Organism: Bacillus cereus FRI-35 (Prokaryotes > Bacteria > Bacilli > Bacillus)
Derived from the reference map by orthology, which does not show that the pathway is active here.
Class: Genetic Information Processing > Folding, sorting and degradation

Interactions and regulation (reference wiring, genes placed by orthology)
BCK_11955 [iscS]/BCK_13035 [iscS]/BCK_13210 [iscS] activates BCK_00500 [TST].
BCK_11955 [iscS]/BCK_13035 [iscS]/BCK_13210 [iscS] activates BCK_04290 [tusA].
BCK_11585 [moaD]/BCK_17440 [moaD]/BCK_23945 [moaD] binds BCK_11560 [moeB]/BCK_17425 [moeB]/BCK_23960 [moeB].
BCK_11585 [moaD]/BCK_17440 [moaD]/BCK_23945 [moaD] activates BCK_11580 [MOCS2B]/BCK_17435 [MOCS2B]/BCK_23950 [MOCS2B].
BCK_11955 [iscS]/BCK_13035 [iscS]/BCK_13210 [iscS] activates BCK_11560 [moeB]/BCK_17425 [moeB]/BCK_23960 [moeB].
BCK_11955 [iscS]/BCK_13035 [iscS]/BCK_13210 [iscS] activates BCK_11960 [thiI].
BCK_11960 [thiI] binds BCK_04470 [thiF].
BCK_04480 [thiS] activates BCK_04470 [thiF].

Genes
BCK_11955: aminotransferase, class V [K04487; EC 2.8.1.7]
BCK_13035: cysteine desulfurase [K04487; EC 2.8.1.7]
BCK_13210: class V aminotransferase [K04487; EC 2.8.1.7]
BCK_00500: rhodanese-like domain protein [K01011; EC 2.8.1.1, 2.8.1.2]
BCK_04290: hypothetical protein [K04085; EC 2.8.1.-]
mnmA (BCK_13215): tRNA-specific 2-thiouridylase MnmA [K00566; EC 2.8.1.13]
BCK_11580: molybdopterin converting factor subunit 2 [K03635; EC 2.8.1.12]
BCK_17435: molybdopterin converting factor subunit 2 [K03635; EC 2.8.1.12]
BCK_23950: molybdopterin converting factor subunit 2 [K03635; EC 2.8.1.12]
BCK_11555: molybdenum cofactor biosynthesis protein
BCK_17415: molybdenum cofactor biosynthesis protein
BCK_23965: molybdenum cofactor biosynthesis protein
BCK_11585: molybdopterin converting factor subunit 1 [K03636]
BCK_17440: molybdopterin converting factor subunit 1 [K03636]
BCK_23945: molybdopterin converting factor subunit 1 [K03636]
BCK_11560: thiamine/molybdopterin biosynthesis MoeB-like protein [K21029; EC 2.7.7.80]
BCK_17425: thiamine/molybdopterin biosynthesis MoeB-like protein [K21029; EC 2.7.7.80]
BCK_23960: thiamine/molybdopterin biosynthesis MoeB-like protein [K21029; EC 2.7.7.80]
moaC (BCK_11565): molybdenum cofactor biosynthesis protein MoaC [K03637; EC 4.6.1.17]
BCK_11340: molybdenum cofactor biosynthesis protein [K03638; EC 2.7.7.75]
BCK_11960: thiamine biosynthesis protein ThiI [K03151; EC 2.8.1.4]
BCK_04480: sulfur carrier protein ThiS [K03154]
BCK_04470: thiamine/molybdopterin biosynthesis ThiF/MoeB-like protein [K03148; EC 2.7.7.73]
